Pathway: Degradation of aromatic compounds - Apis florea (little honeybee)
KEGG pathway aflr01220
Organism: Apis florea (little honeybee) (Eukaryotes > Animals > Insects > Hymenoptera)
The steps and any description are KEGG's general ones. This genome's genes are matched to them by orthology.
Class: Pathway map

Microorganisms are known to be capable of degrading diverse chemical substances including man-made chemicals in the environment that are mostly aromatic compounds. This diagram illustrates combination patterns of reaction modules for biodegradation of aromatic compounds, consisting of three main types of ring dihydroxylation modules, followed by meta- or ortho-cleavage modules, together with an optional preprocessing module for converting methyl group to carboxyl group on the aromatic ring.

## Reactions
  epsilon-Caprolactone => 6-Hydroxyhexanoic acid. epsilon-Caprolactone + H2O <=> 6-Hydroxyhexanoic acid (R03751, EC 3.1.1.17). Catalysed by gluconolactonase: LOC100872814 (100872814), LOC100872933 (100872933).
  6-Hydroxyhexanoic acid => Adipate semialdehyde. 6-Hydroxyhexanoic acid + NADP+ <=> Adipate semialdehyde + NADPH + H+ (R05231, EC 1.1.1.2). Catalysed by alcohol dehydrogenase (NADP+): LOC100870516 (100870516), LOC100872254 (100872254).
  1-Hydroxymethylnaphthalene => 1-Naphthaldehyde. 1-Hydroxymethylnaphthalene + NAD+ <=> 1-Naphthaldehyde + NADH + H+ (R06917, EC 1.1.1.1). Catalysed by S-(hydroxymethyl)glutathione dehydrogenase / alcohol dehydrogenase: Fdh (100867922).
  (2-Naphthyl)methanol => 2-Naphthaldehyde. (2-Naphthyl)methanol + NAD+ <=> 2-Naphthaldehyde + NADH + H+ (R06927, EC 1.1.1.1). Catalysed by S-(hydroxymethyl)glutathione dehydrogenase / alcohol dehydrogenase: Fdh.
